Cardiolipin Biosynthesis CL(i-13:0/i-21:0/i-24:0/i-19:0) (SMP0060165, PW061113)

Organism: Homo sapiens
Category: Disease

Description:
Cardiolipin (CL) is an important component of the inner mitochondrial membrane where it constitutes about 20% of the total lipid composition. It is essential for the optimal function of numerous enzymes that are involved in mitochondrial energy metabolism. (Wikipedia) Cardiolipin biosynthesis occurs mainly in the mitochondria, but there also exists an alternative synthesis route for CDP-diacylglycerol that takes place in the endoplasmic reticulum. This second route may supplement this pathway. All membrane-localized enzymes are coloured dark green in the image. First, dihydroxyacetone phosphate (or glycerone phosphate) from glycolysis is used by the cytosolic enzyme glycerol-3-phosphate dehydrogenase [NAD(+)] to synthesize sn-glycerol 3-phosphate. Second, the mitochondrial outer membrane enzyme glycerol-3-phosphate acyltransferase esterifies an acyl-group to the sn-1 position of sn-glycerol 3-phosphate to form 1-acyl-sn-glycerol 3-phosphate (lysophosphatidic acid or LPA). Third, the enzyme 1-acyl-sn-glycerol-3-phosphate acyltransferase converts LPA into phosphatidic acid (PA or 1,2-diacyl-sn-glycerol 3-phosphate) by esterifying an acyl-group to the sn-2 position of the glycerol backbone. PA is then transferred to the inner mitochondrial membrane to continue cardiolipin synthesis. Fourth, magnesium-dependent phosphatidate cytidylyltransferase catalyzes the conversion of PA into CDP-diacylglycerol. Fifth, CDP-diacylglycerol--glycerol-3-phosphate 3-phosphatidyltransferase synthesizes phosphatidylglycerophosphate (PGP). Sixth, phosphatidylglycerophosphatase and protein-tyrosine phosphatase dephosphorylates PGP to form phosphatidylglycerol (PG). Last, cardiolipin synthase catalyzes the synthesis of cardiolipin by transferring a phosphatidyl group from a second CDP-diacylglycerol to PG. It requires a divalent metal cation cofactor. Newly synthesized cardiolipins undergo remodeling, a process carried out by the enzyme tafazzin. A mutated tafazzin gene disrupts this post-synthetic remodeling and causes Barth syndrome (BTHS), an X-linked human disease (PMID: 16973164). BTHS patients seem to lack acyl specificity and consequently, many potential cardiolipin species can exist (PMID: 16226238).

Reactions:
1. NADH + Dihydroxyacetone phosphate + Hydrogen Ion => NAD + Glycerol 3-phosphate; catalyst: Glycerol-3-phosphate dehydrogenase [NAD(+)], cytoplasmic (GPD1)
2. Isotridecanoyl-CoA + Glycerol 3-phosphate => Coenzyme A + LPA(i-13:0/0:0); catalyst: Glycerol-3-phosphate acyltransferase 1, mitochondrial (GPAM)
3. LPA(i-13:0/0:0) + Isoheneicosanoyl-CoA => Coenzyme A + PA(i-13:0/i-21:0); catalyst: 1-acyl-sn-glycerol-3-phosphate acyltransferase epsilon (AGPAT5)
4. Cytidine triphosphate + PA(i-13:0/i-21:0) => CDP-DG(i-13:0/i-21:0) + Pyrophosphate; catalyst: Phosphatidate cytidylyltransferase 2 (CDS2); EC 2.7.7.41
5. CDP-DG(i-13:0/i-21:0) + Glycerol 3-phosphate => Cytidine monophosphate + PGP(i-13:0/i-21:0); catalyst: CDP-diacylglycerol--glycerol-3-phosphate 3-phosphatidyltransferase, mitochondrial (PGS1); EC 2.7.8.5
6. PGP(i-13:0/i-21:0) + Water => PG(i-13:0/i-21:0) + Phosphate; catalyst: Phosphatidylglycerophosphatase and protein-tyrosine phosphatase 1 (PTPMT1)
7. CDP-DG(i-24:0/i-19:0) + PG(i-13:0/i-21:0) => Cytidine monophosphate + CL(i-13:0/i-21:0/i-24:0/i-19:0); catalyst: Cardiolipin synthase (CRLS1)

Linked pathways:
Glycolysis via Dihydroxyacetone phosphate

Proteins:
Phosphatidate cytidylyltransferase 2 (CDS2, O95674); Cardiolipin synthase (CRLS1, Q9UJA2); CDP-diacylglycerol--glycerol-3-phosphate 3-phosphatidyltransferase, mitochondrial (PGS1, Q32NB8); Glycerol-3-phosphate acyltransferase 1, mitochondrial (GPAM, Q9HCL2); Glycerol-3-phosphate dehydrogenase [NAD(+)], cytoplasmic (GPD1, P21695); Phosphatidylglycerophosphatase and protein-tyrosine phosphatase 1 (PTPMT1, Q8WUK0); 1-acyl-sn-glycerol-3-phosphate acyltransferase epsilon (AGPAT5, Q9NUQ2)

Metabolites:
CDP-DG(i-13:0/i-21:0); CDP-DG(i-24:0/i-19:0); CL(i-13:0/i-21:0/i-24:0/i-19:0); Coenzyme A; Cytidine monophosphate; Cytidine triphosphate; Dihydroxyacetone phosphate; Glycerol 3-phosphate; Hydrogen Ion; Isoheneicosanoyl-CoA; Isotridecanoyl-CoA; LPA(i-13:0/0:0); NAD; NADH; PA(i-13:0/i-21:0); PG(i-13:0/i-21:0); PGP(i-13:0/i-21:0); Phosphate; Pyrophosphate; Water

References:
PMID 16678169, PMID 21173190, PMID 22409430, PMID 18238778, PMID 16460752, PMID 24549054, PMID 7772607, PMID 14702039, PMID 17974005